One subsystem of Fischerella-sp-NIES-3754 (paromita98/RECONSTRUCTION-OF-GENOME-SCALE-METABOLIC-MODEL), a genome-scale metabolic model of an organism or community that the file does not name: 3 reactions and 1 gene.

1. Acetyl-CoA:acetyl-CoA C-acetyltransferase, EC 2.3.1.16, 2.3.1.9
   2 Acetyl-CoA ⇌ CoA + Acetoacetyl-CoA  (cytosol)
   Genes: NZ_AP017305_1_1967934_1966762
   KEGG R00238; MetaNetX MNXR95194

2. (S)-3-Hydroxybutanoyl-CoA:NADP+ oxidoreductase, EC 1.1.1.157
   2 H+ + NADPH + Acetoacetyl-CoA → NADP + 3-Hydroxybutanoyl-CoA  (cytosol)
   KEGG R05576; MetaNetX MNXR109694

3. butanoyl-CoA:acetyl-CoA C-butanoyltransferase, EC 2.3.1.9, 2.3.1.16
   Acetyl-CoA + Butyryl-CoA ⇌ CoA + 3-Oxohexanoyl-CoA  (cytosol)
   KEGG R01177; MetaNetX MNXR95196

Subsystem: PWY-8425